# Mismatch repair - Lactococcus lactis subsp. cremoris MG1363
KEGG pathway llm03430
Organism: Lactococcus lactis subsp. cremoris MG1363 (Prokaryotes > Bacteria > Bacilli > Lactococcus)
Derived from the reference map by orthology, which does not show that the pathway is active here.
Class: Genetic Information Processing > Replication and repair

DNA mismatch repair (MMR) is a highly conserved biological pathway that plays a key role in maintaining genomic stability. MMR corrects DNA mismatches generated during DNA replication, thereby preventing mutations from becoming permanent in dividing cells. MMR also suppresses homologous recombination and was recently shown to play a role in DNA damage signaling. Defects in MMR are associated with genome-wide instability, predisposition to certain types of cancer including HNPCC, resistance to certain chemotherapeutic agents, and abnormalities in meiosis and sterility in mammalian systems. The Escherichia coli MMR pathway has been extensively studied and is well characterized. In E. coli, the mismatch-activated MutS-MutL-ATP complex licenses MutH to incise the nearest unmethylated GATC sequence. UvrD and an exonuclease generate a gap. This gap is filled by pol III and DNA ligase. The GATC sites are then methylated by Dam. Several human MMR proteins have been identified based on their homology to E. coli MMR proteins. These include human homologs of MutS and MutL. Although E. coli MutS and MutL proteins are homodimers, human MutS and MutL homologs are heterodimers. The role of hemimethylated dGATC sites as a signal for strand discrimination is not conserved from E. coli to human. Human MMR is presumed to be nick-directed in vivo, and is thought to discriminate daughter and template strands using a strand-specific nick.

Genes
  mutS (llmg_2491): DNA mismatch repair protein mutS [K03555]
  mutS (llmg_0778): DNA mismatch repair protein mutS [K07456]
  mutL (llmg_2489): DNA mismatch repair protein mutL [K03572]
  pcrA (llmg_1445): ATP-dependent DNA helicase [K03657; EC 5.6.2.4]
  xseA (llmg_1692): exodeoxyribonuclease VII, large subunit [K03601; EC 3.1.11.6]
  xseB (llmg_1691): exodeoxyribonuclease VII, small subunit [K03602; EC 3.1.11.6]
  recJ (llmg_0606): single strand DNA-specific exonuclease [K07462; EC 3.1.-.-]
  ssbA (llmg_0409): Single-strand binding protein [K03111]
  ps416 (llmg_2126): Single-strand binding protein ssB [K03111]
  ssbB (llmg_2474): Single-strand binding protein [K03111]
  dnaE (llmg_0483): DNA polymerase III alpha subunit [K02337; EC 2.7.7.7]
  polC (llmg_2409): DNA polymerase III alpha subunit [K03763; EC 2.7.7.7]
  dnaN (llmg_0002): beta subunit of DNA polymerase III [K02338; EC 2.7.7.7]
  dnaX (llmg_2478): DNA polymerase III subunits gamma / tau [K02343; EC 2.7.7.7]
  holA (llmg_0768): putative DNA polymerase III, delta subunit [K02340; EC 2.7.7.7]
  holB (llmg_0416): DNA polymerase III [K02341; EC 2.7.7.7]
  dnaQ (llmg_1537): DNA polymerase III, epsilon chain [K02342; EC 2.7.7.7]
  ligA (llmg_0444): DNA ligase [K01972; EC 6.5.1.2]
